# Nucleotide metabolism - Corynebacterium sp. NML98-0116
KEGG pathway corn01232
Organism: Corynebacterium sp. NML98-0116 (Prokaryotes > Bacteria > Actinomycetota > Corynebacterium)
Projected from a reference pathway through KEGG orthologs, so not all of it need apply to this organism.
Only part of this genome's gene assignments is listed here.
Class: Pathway map

Deoxyribonucleotide biosynthesis, ADP/GDP/CDP/UDP => dATP/dGTP/dCTP/dUTP (module M00053, complete in this genome):
(1) ADP => dADP. dADP + Thioredoxin disulfide + H2O <=> Thioredoxin + ADP (R02017, EC 1.17.4.1). Catalysed by ribonucleoside-diphosphate reductase alpha chain: BJP05_02190, BJP05_07755; ribonucleoside-diphosphate reductase beta chain: BJP05_02200, BJP05_07750.
(2) dADP <=> dATP. ATP + dADP <=> ADP + dATP (R01137, EC 2.7.4.6). Catalysed by nucleoside-diphosphate kinase: BJP05_02540.
(3) New starting compound: GDP => dGDP. dGDP + Thioredoxin disulfide + H2O <=> GDP + Thioredoxin (R02019, EC 1.17.4.1). Catalysed by ribonucleoside-diphosphate reductase alpha chain: BJP05_02190, BJP05_07755; ribonucleoside-diphosphate reductase beta chain: BJP05_02200, BJP05_07750.
(4) dGDP <=> dGTP. ATP + dGDP <=> ADP + dGTP (R01857, EC 2.7.4.6). Catalysed by nucleoside-diphosphate kinase: BJP05_02540.
(5) New starting compound: CDP => dCDP. dCDP + Thioredoxin disulfide + H2O <=> Thioredoxin + CDP (R02024, EC 1.17.4.1). Catalysed by ribonucleoside-diphosphate reductase alpha chain: BJP05_02190, BJP05_07755; ribonucleoside-diphosphate reductase beta chain: BJP05_02200, BJP05_07750.
(6) dCDP <=> dCTP. ATP + dCDP <=> ADP + dCTP (R02326, EC 2.7.4.6). Catalysed by nucleoside-diphosphate kinase: BJP05_02540.
(7) New starting compound: UDP <=> dUDP. dUDP + Thioredoxin disulfide + H2O <=> Thioredoxin + UDP (R02018, EC 1.17.4.1). Catalysed by ribonucleoside-diphosphate reductase alpha chain: BJP05_02190, BJP05_07755; ribonucleoside-diphosphate reductase beta chain: BJP05_02200, BJP05_07750.
(8) dUDP <=> dUTP. ATP + dUDP <=> ADP + dUTP (R02331, EC 2.7.4.6). Catalysed by nucleoside-diphosphate kinase: BJP05_02540.

Pyrimidine deoxyribonucleotide biosynthesis, UDP => dTTP (module M00938, complete in this genome):
(1) UDP <=> dUDP. Reaction R02018 (BJP05_02190, BJP05_07755, BJP05_02200, BJP05_07750), as in step 7 of module M00053.
(2) dUDP <=> dUTP. Reaction R02331 (BJP05_02540), as in step 8 of module M00053.
(3) dUTP => dUMP. dUTP + H2O <=> dUMP + Diphosphate (R02100, EC 3.6.1.23). Catalysed by dUTP diphosphatase: BJP05_04420.
(4) dUMP => dTMP. dUMP + 5,10-Methylenetetrahydrofolate <=> Dihydrofolate + dTMP (R02101, EC 2.1.1.45). Catalysed by thymidylate synthase: BJP05_07305. Alternatively: 5,10-Methylenetetrahydrofolate + dUMP + NADPH + H+ <=> Tetrahydrofolate + dTMP + NADP+ (R06613, EC 2.1.1.148). Catalysed by thymidylate synthase (FAD): BJP05_04165.
(5) dTMP => dTDP. ATP + dTMP <=> ADP + dTDP (R02094, EC 2.7.4.9). Catalysed by dTMP kinase: BJP05_08075.
(6) dTDP <=> dTTP. ATP + dTDP <=> ADP + dTTP (R02093, EC 2.7.4.6). Catalysed by nucleoside-diphosphate kinase: BJP05_02540.

Guanine ribonucleotide biosynthesis, IMP => GDP,GTP (module M00050, complete in this genome):
(1) IMP => Xanthosine 5'-phosphate. IMP + NAD+ + H2O <=> Xanthosine 5'-phosphate + NADH + H+ (R01130, EC 1.1.1.205). Catalysed by IMP dehydrogenase: BJP05_08540, BJP05_08545.
(2) Xanthosine 5'-phosphate => GMP. ATP + Xanthosine 5'-phosphate + Ammonia <=> AMP + Diphosphate + GMP (R01230, EC 6.3.5.2). Catalysed by GMP synthase (glutamine-hydrolysing): BJP05_04965, BJP05_08530. Alternatively: ATP + Xanthosine 5'-phosphate + L-Glutamine + H2O <=> AMP + Diphosphate + GMP + L-Glutamate (R01231, EC 6.3.5.2). Catalysed by GMP synthase (glutamine-hydrolysing): BJP05_04965, BJP05_08530.
(3) GMP <=> GDP. ATP + GMP <=> ADP + GDP (R00332, EC 2.7.4.8). Catalysed by guanylate kinase: BJP05_04745.
(4) GDP <=> GTP. ATP + GDP <=> ADP + GTP (R00330, EC 2.7.4.6). Catalysed by nucleoside-diphosphate kinase: BJP05_02540.

Adenine ribonucleotide biosynthesis, IMP => ADP,ATP (module M00049, complete in this genome):
(1) IMP => N6-(1,2-Dicarboxyethyl)-AMP. GTP + IMP + L-Aspartate <=> GDP + Orthophosphate + N6-(1,2-Dicarboxyethyl)-AMP (R01135, EC 6.3.4.4). Catalysed by adenylosuccinate synthase: BJP05_01290.
(2) N6-(1,2-Dicarboxyethyl)-AMP => AMP. N6-(1,2-Dicarboxyethyl)-AMP <=> Fumarate + AMP (R01083, EC 4.3.2.2). Catalysed by adenylosuccinate lyase: BJP05_01880.
(3) AMP <=> ADP. ATP + AMP <=> 2 ADP (R00127, EC 2.7.4.3). Catalysed by adenylate kinase: BJP05_08725.
(4) ADP <=> ATP. ATP + NDP <=> ADP + Nucleoside triphosphate (R00331, EC 2.7.4.6). Catalysed by nucleoside-diphosphate kinase: BJP05_02540.

Adenine ribonucleotide degradation, AMP => Urate (module M00958, partly present):
(1) AMP => IMP. Reaction R00181.
(2) IMP => Inosine. IMP + H2O <=> Inosine + Orthophosphate (R01126, EC 3.1.3.5). Catalysed by 5'-nucleotidase: BJP05_03145.
(3) From the substrate of step 1: AMP => Adenosine. AMP + H2O <=> Adenosine + Orthophosphate (R00183, EC 3.1.3.5). Catalysed by 5'-nucleotidase: BJP05_03145.
(4) Adenosine => Inosine. Adenosine + H2O <=> Inosine + Ammonia (R01560, EC 3.5.4.4). Catalysed by purine-nucleoside/S-methyl-5'-thioadenosine phosphorylase / adenosine deaminase: BJP05_03585.
(5) Inosine <=> Hypoxanthine. Inosine + Orthophosphate <=> Hypoxanthine + alpha-D-Ribose 1-phosphate (R01863, EC 2.4.2.1). Catalysed by purine-nucleoside phosphorylase: BJP05_02370; purine-nucleoside/S-methyl-5'-thioadenosine phosphorylase / adenosine deaminase: BJP05_03585.
(6) Hypoxanthine => Xanthine. Reaction R01768 or R01769.
(7) Xanthine => Urate. Reaction R02103 or R02107.

Pyrimidine ribonucleotide biosynthesis, UMP => UDP/UTP,CDP/CTP (module M00052, partly present):
(1) UMP <=> UDP. ATP + UMP <=> ADP + UDP (R00158, EC 2.7.4.22). Catalysed by uridylate kinase: BJP05_03975.
(2) UDP <=> UTP. ATP + UDP <=> ADP + UTP (R00156, EC 2.7.4.6). Catalysed by nucleoside-diphosphate kinase: BJP05_02540.
(3) UTP => CTP. Reaction R00571 or R00573.
(4) CTP <=> CDP. ATP + CDP <=> ADP + CTP (R00570, EC 2.7.4.6). Catalysed by nucleoside-diphosphate kinase: BJP05_02540.

Guanine ribonucleotide degradation, GMP => Urate (module M00959, partly present):
(1) GMP => Guanosine. GMP + H2O <=> Guanosine + Orthophosphate (R01227, EC 3.1.3.5). Catalysed by 5'-nucleotidase: BJP05_03145.
(2) Guanosine <=> Guanine. Guanosine + Orthophosphate <=> Guanine + alpha-D-Ribose 1-phosphate (R02147, EC 2.4.2.1). Catalysed by purine-nucleoside phosphorylase: BJP05_02370; purine-nucleoside/S-methyl-5'-thioadenosine phosphorylase / adenosine deaminase: BJP05_03585.
(3) Guanine => Xanthine. Reaction R01676.
(4) Xanthine => Urate. Reaction R02103 or R02107.

Further reactions:
Adenine <=> AMP. AMP + Diphosphate <=> Adenine + 5-Phospho-alpha-D-ribose 1-diphosphate (R00190, EC 2.4.2.7). Catalysed by adenine phosphoribosyltransferase: BJP05_04585.
Hypoxanthine => IMP. IMP + Diphosphate <=> Hypoxanthine + 5-Phospho-alpha-D-ribose 1-diphosphate (R01132, EC 2.4.2.8). Catalysed by hypoxanthine phosphoribosyltransferase: BJP05_01645.
dGTP => Deoxyguanosine. dGTP + H2O <=> Deoxyguanosine + Triphosphate (R01856, EC 3.1.5.1). Catalysed by dGTPase: BJP05_02860.
dGMP => Deoxyguanosine. dGMP + H2O <=> Deoxyguanosine + Orthophosphate (R01968, EC 3.1.3.5). Catalysed by 5'-nucleotidase: BJP05_03145.
Deoxyguanosine <=> Guanine. Deoxyguanosine + Orthophosphate <=> Guanine + 2-Deoxy-D-ribose 1-phosphate (R01969, EC 2.4.2.1). Catalysed by purine-nucleoside phosphorylase: BJP05_02370.
Guanine => GMP. GMP + Diphosphate <=> Guanine + 5-Phospho-alpha-D-ribose 1-diphosphate (R01229, EC 2.4.2.8). Catalysed by hypoxanthine phosphoribosyltransferase: BJP05_01645.
dGMP <=> dGDP. ATP + dGMP <=> ADP + dGDP (R02090, EC 2.7.4.8). Catalysed by guanylate kinase: BJP05_04745.
Uracil => UMP. UMP + Diphosphate <=> Uracil + 5-Phospho-alpha-D-ribose 1-diphosphate (R00966, EC 2.4.2.9). Catalysed by uracil phosphoribosyltransferase: BJP05_08330; pyrimidine operon attenuation protein / uracil phosphoribosyltransferase: BJP05_04710.
UMP => Uridine. UMP + H2O <=> Uridine + Orthophosphate (R00963, EC 3.1.3.5). Catalysed by 5'-nucleotidase: BJP05_03145.
Uridine => Uracil. Uridine + H2O <=> Uracil + D-Ribose (R01080, EC 3.2.2.3). Catalysed by inosine/uridine nucleosidase: rihB (BJP05_03135).
CMP => Cytidine. CMP + H2O <=> Cytidine + Orthophosphate (R00511, EC 3.1.3.5). Catalysed by 5'-nucleotidase: BJP05_03145.
CMP <=> CDP. ATP + CMP <=> ADP + CDP (R00512, EC 2.7.4.25). Catalysed by CMP/dCMP kinase: BJP05_05305.
dUMP => dUDP. ATP + dUMP <=> ADP + dUDP (R02098, EC 2.7.4.9). Catalysed by dTMP kinase: BJP05_08075.
dUMP => Deoxyuridine. dUMP + H2O <=> Deoxyuridine + Orthophosphate (R02102, EC 3.1.3.5). Catalysed by 5'-nucleotidase: BJP05_03145.
dCMP => Deoxycytidine. dCMP + H2O <=> Deoxycytidine + Orthophosphate (R01664, EC 3.1.3.5). Catalysed by 5'-nucleotidase: BJP05_03145.
dCMP <=> dCDP. ATP + dCMP <=> ADP + dCDP (R01665, EC 2.7.4.25). Catalysed by CMP/dCMP kinase: BJP05_05305.
dCTP => dUTP. dCTP + H2O <=> dUTP + Ammonia (R02325, EC 3.5.4.13). Catalysed by dCTP deaminase: BJP05_01135.
dTMP => Thymidine. dTMP + H2O <=> Thymidine + Orthophosphate (R01569, EC 3.1.3.5). Catalysed by 5'-nucleotidase: BJP05_03145.
Inosine => Hypoxanthine. Inosine + H2O <=> Hypoxanthine + D-Ribose (R01770, EC 3.2.2.2). Catalysed by inosine/uridine nucleosidase: rihB.
Adenosine <=> Adenine. Adenosine + Orthophosphate <=> Adenine + alpha-D-Ribose 1-phosphate (R01561, EC 2.4.2.1). Catalysed by purine-nucleoside phosphorylase: BJP05_02370; purine-nucleoside/S-methyl-5'-thioadenosine phosphorylase / adenosine deaminase: BJP05_03585.
Xanthine => Xanthosine 5'-phosphate. Xanthosine 5'-phosphate + Diphosphate <=> Xanthine + 5-Phospho-alpha-D-ribose 1-diphosphate (R02142, EC 2.4.2.8). Catalysed by hypoxanthine phosphoribosyltransferase: BJP05_01645.
Xanthosine 5'-phosphate => Xanthosine. Xanthosine 5'-phosphate + H2O <=> Xanthosine + Orthophosphate (R02719, EC 3.1.3.5). Catalysed by 5'-nucleotidase: BJP05_03145.
Xanthosine <=> Xanthine. Xanthosine + Orthophosphate <=> Xanthine + alpha-D-Ribose 1-phosphate (R02297, EC 2.4.2.1). Catalysed by purine-nucleoside phosphorylase: BJP05_02370.
ATP => dATP. ATP + Formate <=> dATP + CO2 + H2O (R11634, EC 1.1.98.6). Catalysed by ribonucleoside-triphosphate reductase (formate): BJP05_09000.
GTP => dGTP. GTP + Formate <=> dGTP + CO2 + H2O (R11633, EC 1.1.98.6). Catalysed by ribonucleoside-triphosphate reductase (formate): BJP05_09000.
UTP => dUTP. UTP + Formate <=> dUTP + CO2 + H2O (R11635, EC 1.1.98.6). Catalysed by ribonucleoside-triphosphate reductase (formate): BJP05_09000.
CTP => dCTP. CTP + Formate <=> dCTP + CO2 + H2O (R11636, EC 1.1.98.6). Catalysed by ribonucleoside-triphosphate reductase (formate): BJP05_09000.
XTP => Xanthosine 5'-phosphate. XTP + H2O <=> Xanthosine 5'-phosphate + Diphosphate (R02720, EC 3.6.1.66). Catalysed by XTP/dITP diphosphohydrolase: BJP05_02260.
dIDP <=> dITP. ATP + dIDP <=> ADP + dITP (R03530, EC 2.7.4.6). Catalysed by nucleoside-diphosphate kinase: BJP05_02540.
dITP => 2'-Deoxyinosine 5'-phosphate. dITP + H2O <=> 2'-Deoxyinosine 5'-phosphate + Diphosphate (R03531, EC 3.6.1.66). Catalysed by XTP/dITP diphosphohydrolase: BJP05_02260.
2'-Deoxyinosine 5'-phosphate => Deoxyinosine. 2'-Deoxyinosine 5'-phosphate + H2O <=> Deoxyinosine + Orthophosphate (R12958, EC 3.1.3.5). Catalysed by 5'-nucleotidase: BJP05_03145.
Deoxyinosine <=> Hypoxanthine. Deoxyinosine + Orthophosphate <=> Hypoxanthine + 2-Deoxy-D-ribose 1-phosphate (R02748, EC 2.4.2.1). Catalysed by purine-nucleoside phosphorylase: BJP05_02370.
IDP <=> ITP. ATP + IDP <=> ADP + ITP (R00722, EC 2.7.4.6). Catalysed by nucleoside-diphosphate kinase: BJP05_02540.
dAMP <=> dADP. ATP + dAMP <=> ADP + dADP (R01547, EC 2.7.4.3). Catalysed by adenylate kinase: BJP05_08725.
dAMP => Deoxyadenosine. dAMP + H2O <=> Deoxyadenosine + Orthophosphate (R02088, EC 3.1.3.5). Catalysed by 5'-nucleotidase: BJP05_03145.
Deoxyadenosine <=> Adenine. Deoxyadenosine + Orthophosphate <=> Adenine + 2-Deoxy-D-ribose 1-phosphate (R02557, EC 2.4.2.1). Catalysed by purine-nucleoside phosphorylase: BJP05_02370.

Modules complete in this genome:
Adenine ribonucleotide biosynthesis, IMP => ADP,ATP (M00049)
Guanine ribonucleotide biosynthesis, IMP => GDP,GTP (M00050)
Deoxyribonucleotide biosynthesis, ADP/GDP/CDP/UDP => dATP/dGTP/dCTP/dUTP (M00053)
Pyrimidine deoxyribonucleotide biosynthesis, UDP => dTTP (M00938)
